Nucleotide sugar metabolism in Clostridium perfringens str 13
Subsystem of AGORA2 Clostridium perfringens str 13, a genome-scale metabolic model of Clostridium perfringens str 13, version 2.01. It holds 5 reactions and 9 genes.

- CDP-3,6-dideoxy-D-glucose <-> CDP-3,6-dideoxy-D-mannose in the cytosol. CDP-3,6-dideoxy-D-glucose 2-epimerase, encoded by CPE_RS11280 or wecB.
- dTTP + D-Glucose 1-phosphate + proton -> dTDP-glucose(2-) + Diphosphate in the cytosol. Glucose-1-Phosphate Thymidylyltransferase (EC 2.7.7.24), encoded by rfbA or CPE_RS03490.
- dTDP-glucose(2-) -> dTDP-4-dehydro-6-deoxy-alpha-D-glucose(2-) + Water in the cytosol. DTDPglucose 4, 6-Dehydratase (EC 4.2.1.46), encoded by CPE_RS03505 or rfbB.
- ADP + proton + alpha-D-Ribose 5-phosphate <-> ADPribose + hydrogenphosphate in the cytosol. ADP:D-ribose-5-phosphate adenylyltransferase, encoded by CPE_RS02805.
- ATP + alpha-D-Ribose 5-phosphate <-> ADP + proton + D-Ribose 1,5-bisphosphate in the cytosol. ATP:D-ribose-5-phosphate 1-phosphotransferase, encoded by CPE_RS11315 or WP_011010815.1.

Genes: CPE_RS11280, wecB, rfbA, CPE_RS03490, CPE_RS02805, CPE_RS11315, WP_011010815.1, CPE_RS03505, rfbB